modelSCE_BGL (edkerk/pcSecYeastSpecies): Reactions with no subsystem (part 57 of 132)
Organism: Saccharomyces cerevisiae S288C
21256 reactions and 874 genes.

10905. YHR204W_M8_GNG_G4 Mature (YHR204W_Mature)
   YHR204W_M8_GNG_G4 => YHR204W_M8_GNG_G4_mature  (Golgi)

10906. YHR204W_M8_GNG_G4_mature_GLER3_final demand (YHR204W_GLER3_Final_demand)
   YHR204W_mature => YHR204W_folding  (endoplasmic reticulum)

10907. YIL004C ERAD misfold sec Kar2p complex (YIL004C_misfold_ERAD_sec_Kar2p_complex)
   4 H2O + 4 ATP + YIL004C => 4 H+ + 4 phosphate + 4 ADP + YIL004C_misf  (endoplasmic reticulum)

10908. YIL004C_ERAD2B
   YIL004C_misf => YIL004C_misf_G1  (endoplasmic reticulum)

10909. YIL004C_ER no real function3 (YIL004C_ERAD3B)
   YIL004C_misf_G1 => YIL004C_misf_G2  (endoplasmic reticulum)

10910. YIL004C_ER no real function4 (YIL004C_ERAD4B)
   YIL004C_misf_G2 => YIL004C_misf_G3  (endoplasmic reticulum)

10911. YIL004C_GPImisfoldII (YIL004C_ERAD5B)
   YIL004C_misf_G3 => YIL004C_misf_G4  (endoplasmic reticulum)

10912. YIL004C sec Cue1p Ubc6p Ubc7p Hrd1p Hrd3p Der1p complex (YIL004C_ERADM_sec_Cue1p_Ubc6p_Ubc7p_Hrd1p_Hrd3p_Der1p_complex)
   YIL004C_misf_G4 => YIL004C_misf_G5  (endoplasmic reticulum)

10913. YIL004C_ERADM2_sec_Cue1p_Ubc6p_Ubc7p_Doa10p_complex
   YIL004C_misf_G4 => YIL004C_misf_G5  (endoplasmic reticulum)

10914. YIL004C_cycle_accumulation
   YIL004C_misf => YIL004C_misf2  (endoplasmic reticulum)

10915. YIL004C cycle accumulation sec acc kar2p complex (YIL004C_cycle_accumulation_sec_acc_Kar2p_complex)
   40 H2O + 40 ATP + YIL004C_misf2 => 40 H+ + 40 phosphate + 40 ADP + YIL004C_misfolding_acc  (endoplasmic reticulum)

10916. YIL004C ERAD sec Dsk2p Rad23p Uba1p complex (YIL004C_ERAD7C_sec_Dsk2p_Rad23p_Uba1p_complex)
   YIL004C_misf_G6 => YIL004C_misfolding  (cytoplasm)

10917. YIL004C_degradation_misfolding_c
   YIL004C_misfolding => YIL004C_subunit  (cytoplasm)

10918. r_YIL004C_subunit_degradation
   184 H2O + 184 ATP + YIL004C_subunit => 184 H+ + 184 phosphate + 5 L-glutamate + 9 L-methionine + 8 L-alanine + 8 L-glutamine + 184 ADP + 9 L-aspartate + 14 L-glycine + 8 L-arginine + 6 L-asparagine + 18 L-serine + L-histidine + 8 L-isoleucine + L-proline + 10 L-threonine + 3 L-tryptophan + 2 L-tyrosine + 13 L-leucine + 7 L-lysine + 8 L-phenylalanine + 5 L-valine  (cytoplasm)

10919. YIL004C_COPII_TransM_ERGL1B_sec_Sec12p_Sar1p_Sec23p_Sec24p_Bet1p_Bos1p_complex Pre budding complex forming for soluble proteins (YIL004C_COPII_TransM_ERGL1B_sec_Sec12p_Sar1p_Sec23p_Sec24p_Bet1p_Bos1p_complex)
   H2O + GTP + YIL004C => H+ + phosphate + GDP + YIL004C_COP_coated  (endoplasmic reticulum)

10920. YIL004C Mature (YIL004C_Mature)
   YIL004C => YIL004C_mature  (Golgi)

10921. YIL016W ERAD misfold sec Kar2p complex (YIL016W_misfold_ERAD_sec_Kar2p_complex)
   4 H2O + 4 ATP + YIL016W => 4 H+ + 4 phosphate + 4 ADP + YIL016W_misf  (endoplasmic reticulum)

10922. YIL016W_ERAD2B
   YIL016W_misf => YIL016W_misf_G1  (endoplasmic reticulum)

10923. YIL016W_ER no real function3 (YIL016W_ERAD3B)
   YIL016W_misf_G1 => YIL016W_misf_G2  (endoplasmic reticulum)

10924. YIL016W_ER no real function4 (YIL016W_ERAD4B)
   YIL016W_misf_G2 => YIL016W_misf_G3  (endoplasmic reticulum)

10925. YIL016W_GPImisfoldII (YIL016W_ERAD5B)
   YIL016W_misf_G3 => YIL016W_misf_G4  (endoplasmic reticulum)

10926. YIL016W sec Cue1p Ubc6p Ubc7p Hrd1p Hrd3p Der1p complex (YIL016W_ERADM_sec_Cue1p_Ubc6p_Ubc7p_Hrd1p_Hrd3p_Der1p_complex)
   YIL016W_misf_G4 => YIL016W_misf_G5  (endoplasmic reticulum)

10927. YIL016W_ERADM2_sec_Cue1p_Ubc6p_Ubc7p_Doa10p_complex
   YIL016W_misf_G4 => YIL016W_misf_G5  (endoplasmic reticulum)

10928. YIL016W_cycle_accumulation
   YIL016W_misf => YIL016W_misf2  (endoplasmic reticulum)

10929. YIL016W cycle accumulation sec acc kar2p complex (YIL016W_cycle_accumulation_sec_acc_Kar2p_complex)
   40 H2O + 40 ATP + YIL016W_misf2 => 40 H+ + 40 phosphate + 40 ADP + YIL016W_misfolding_acc  (endoplasmic reticulum)

10930. YIL016W ERAD sec Dsk2p Rad23p Uba1p complex (YIL016W_ERAD7C_sec_Dsk2p_Rad23p_Uba1p_complex)
   YIL016W_misf_G6 => YIL016W_misfolding  (cytoplasm)

10931. YIL016W_degradation_misfolding_c
   YIL016W_misfolding => YIL016W_subunit  (cytoplasm)

10932. r_YIL016W_subunit_degradation
   179 H2O + 179 ATP + YIL016W_subunit => 179 H+ + 179 phosphate + 13 L-glutamate + 3 L-methionine + 5 L-alanine + 3 L-glutamine + 179 ADP + 9 L-aspartate + 6 L-glycine + 10 L-arginine + 9 L-asparagine + 10 L-serine + L-cysteine + 10 L-isoleucine + 4 L-proline + 2 L-threonine + 3 L-tyrosine + 19 L-leucine + 19 L-lysine + 3 L-phenylalanine + 10 L-valine  (cytoplasm)

10933. YIL016W_COPII_TransM_ERGL1B_sec_Sec12p_Sar1p_Sec23p_Sec24p_Bet1p_Bos1p_complex Pre budding complex forming for soluble proteins (YIL016W_COPII_TransM_ERGL1B_sec_Sec12p_Sar1p_Sec23p_Sec24p_Bet1p_Bos1p_complex)
   H2O + GTP + YIL016W => H+ + phosphate + GDP + YIL016W_COP_coated  (endoplasmic reticulum)

10934. YIL016W Mature (YIL016W_Mature)
   YIL016W => YIL016W_mature  (Golgi)

10935. YIL030C ERAD misfold sec Kar2p complex (YIL030C_misfold_ERAD_sec_Kar2p_complex)
   33 H2O + 33 ATP + YIL030C => 33 H+ + 33 phosphate + 33 ADP + YIL030C_misf  (endoplasmic reticulum)

10936. YIL030C_ERAD2B
   YIL030C_misf => YIL030C_misf_G1  (endoplasmic reticulum)

10937. YIL030C_ER no real function3 (YIL030C_ERAD3B)
   YIL030C_misf_G1 => YIL030C_misf_G2  (endoplasmic reticulum)

10938. YIL030C_ER no real function4 (YIL030C_ERAD4B)
   YIL030C_misf_G2 => YIL030C_misf_G3  (endoplasmic reticulum)

10939. YIL030C_GPImisfoldII (YIL030C_ERAD5B)
   YIL030C_misf_G3 => YIL030C_misf_G4  (endoplasmic reticulum)

10940. YIL030C sec Cue1p Ubc6p Ubc7p Hrd1p Hrd3p Der1p complex (YIL030C_ERADM_sec_Cue1p_Ubc6p_Ubc7p_Hrd1p_Hrd3p_Der1p_complex)
   YIL030C_misf_G4 => YIL030C_misf_G5  (endoplasmic reticulum)

10941. YIL030C_ERADM2_sec_Cue1p_Ubc6p_Ubc7p_Doa10p_complex
   YIL030C_misf_G4 => YIL030C_misf_G5  (endoplasmic reticulum)

10942. YIL030C_cycle_accumulation
   YIL030C_misf => YIL030C_misf2  (endoplasmic reticulum)

10943. YIL030C cycle accumulation sec acc kar2p complex (YIL030C_cycle_accumulation_sec_acc_Kar2p_complex)
   330 H2O + 330 ATP + YIL030C_misf2 => 330 H+ + 330 phosphate + 330 ADP + YIL030C_misfolding_acc  (endoplasmic reticulum)

10944. YIL030C ERAD sec Dsk2p Rad23p Uba1p complex (YIL030C_ERAD7C_sec_Dsk2p_Rad23p_Uba1p_complex)
   YIL030C_misf_G6 => YIL030C_misfolding  (cytoplasm)

10945. YIL030C_degradation_misfolding_c
   YIL030C_misfolding => YIL030C_subunit  (cytoplasm)

10946. r_YIL030C_subunit_degradation
   1714 H2O + 1714 ATP + YIL030C_subunit => 1714 H+ + 1714 phosphate + 71 L-glutamate + 39 L-methionine + 75 L-alanine + 41 L-glutamine + 1714 ADP + 74 L-aspartate + 60 L-glycine + 61 L-arginine + 75 L-asparagine + 91 L-serine + 18 L-cysteine + 29 L-histidine + 109 L-isoleucine + 64 L-proline + 59 L-threonine + 18 L-tryptophan + 59 L-tyrosine + 140 L-leucine + 64 L-lysine + 88 L-phenylalanine + 85 L-valine  (cytoplasm)

10947. YIL030C_COPII_TransM_ERGL1B_sec_Sec12p_Sar1p_Sec23p_Sec24p_Bet1p_Bos1p_complex Pre budding complex forming for soluble proteins (YIL030C_COPII_TransM_ERGL1B_sec_Sec12p_Sar1p_Sec23p_Sec24p_Bet1p_Bos1p_complex)
   H2O + GTP + YIL030C => H+ + phosphate + GDP + YIL030C_COP_coated  (endoplasmic reticulum)

10948. YIL030C Mature (YIL030C_Mature)
   YIL030C => YIL030C_mature  (Golgi)

10949. YIL039W_degradation_misfolding_c
   YIL039W_misfolding => YIL039W_subunit  (cytoplasm)

10950. r_YIL039W_subunit_degradation
   587 H2O + 587 ATP + YIL039W_subunit => 587 H+ + 587 phosphate + 30 L-glutamate + 9 L-methionine + 14 L-alanine + 18 L-glutamine + 587 ADP + 29 L-aspartate + 29 L-glycine + 14 L-arginine + 33 L-asparagine + 31 L-serine + 5 L-cysteine + 18 L-histidine + 27 L-isoleucine + 19 L-proline + 30 L-threonine + 16 L-tryptophan + 21 L-tyrosine + 34 L-leucine + 24 L-lysine + 26 L-phenylalanine + 26 L-valine  (cytoplasm)

10951. YIL039W M8 GLNG Golgi N linked glycosylation I sec Och1p complex (YIL039W_GLNG_Golgi_N_linked_glycosylation_I_sec_Och1p_complex)
   5 GDP-alpha-D-mannose + YIL039W_M8 => 5 GDP + YIL039W_M8_GNG_G1  (Golgi)

10952. YIL039W M8 GLNG Golgi N linked glycosylation II sec MPOLI complex (YIL039W_GLNG_Golgi_N_linked_glycosylation_II_sec_MPOLI_complex)
   45 GDP-alpha-D-mannose + YIL039W_M8_GNG_G1 => 45 GDP + YIL039W_M8_GNG_G2  (Golgi)

10953. YIL039W M8 GLNG Golgi N linked glycosylation III sec MPoLII complex (YIL039W_GLNG_Golgi_N_linked_glycosylation_III_sec_MPoLII_complex)
   150 GDP-alpha-D-mannose + YIL039W_M8_GNG_G2 => 150 GDP + YIL039W_M8_GNG_G3  (Golgi)

10954. YIL039W M8 GLNG Golgi N linked glycosylation II sec Mnn1p Mnn2p Mnn5p complex (YIL039W_GLNG_Golgi_N_linked_glycosylation_II_sec_Mnn1p_Mnn2p_Mnn5p_complex)
   5 GDP-alpha-D-mannose + YIL039W_M8_GNG_G3 => 5 GDP + YIL039W_M8_GNG_G4  (Golgi)

10955. YIL039W_M8_GNG_G4 Mature (YIL039W_Mature)
   YIL039W_M8_GNG_G4 => YIL039W_M8_GNG_G4_mature  (Golgi)

10956. YIL076W ERAD misfold sec Kar2p complex (YIL076W_misfold_ERAD_sec_Kar2p_complex)
   7 H2O + 7 ATP + YIL076W => 7 H+ + 7 phosphate + 7 ADP + YIL076W_misf  (endoplasmic reticulum)

10957. YIL076W_ERAD2B
   YIL076W_misf => YIL076W_misf_G1  (endoplasmic reticulum)

10958. YIL076W_ER no real function3 (YIL076W_ERAD3B)
   YIL076W_misf_G1 => YIL076W_misf_G2  (endoplasmic reticulum)

10959. YIL076W_ER no real function4 (YIL076W_ERAD4B)
   YIL076W_misf_G2 => YIL076W_misf_G3  (endoplasmic reticulum)

10960. YIL076W_GPImisfoldII (YIL076W_ERAD5B)
   YIL076W_misf_G3 => YIL076W_misf_G4  (endoplasmic reticulum)

10961. YIL076W_Survaliancecplx formation of misfoled protein_Yos9p_Hrd3p_Hrd1p_Usa1p_Der1p (YIL076W_ERADL_sec_Cue1p_Ubc6p_Ubc7p_Yos9p_Hrd1p_Hrd3p_Der1p_Usa1p_complex)
   YIL076W_misf_G4 => YIL076W_misf_G5  (endoplasmic reticulum)

10962. YIL076W_cycle_accumulation
   YIL076W_misf => YIL076W_misf2  (endoplasmic reticulum)

10963. YIL076W cycle accumulation sec acc kar2p complex (YIL076W_cycle_accumulation_sec_acc_Kar2p_complex)
   70 H2O + 70 ATP + YIL076W_misf2 => 70 H+ + 70 phosphate + 70 ADP + YIL076W_misfolding_acc  (endoplasmic reticulum)

10964. YIL076W ERAD sec Dsk2p Rad23p Uba1p complex (YIL076W_ERAD7C_sec_Dsk2p_Rad23p_Uba1p_complex)
   YIL076W_misf_G6 => YIL076W_misfolding  (cytoplasm)

10965. YIL076W_degradation_misfolding_c
   YIL076W_misfolding => YIL076W_subunit  (cytoplasm)

10966. r_YIL076W_subunit_degradation
   384 H2O + 384 ATP + YIL076W_subunit => 384 H+ + 384 phosphate + 26 L-glutamate + 4 L-methionine + 20 L-alanine + 19 L-glutamine + 384 ADP + 20 L-aspartate + 10 L-glycine + 2 L-arginine + 23 L-asparagine + 14 L-serine + 2 L-cysteine + 5 L-histidine + 15 L-isoleucine + 4 L-proline + 25 L-threonine + L-tryptophan + 17 L-tyrosine + 45 L-leucine + 20 L-lysine + 12 L-phenylalanine + 13 L-valine  (cytoplasm)

10967. YIL076W_s_COPII_normal_ERGL1A_sec_Sec12p_Sar1p_Sec23p_Sec24p_Erv29p_Bet1p_Bos1p_complex Pre budding complex forming for soluble proteins (YIL076W_COPII_normal_ERGL1A_sec_Sec12p_Sar1p_Sec23p_Sec24p_Erv29p_Bet1p_Bos1p_complex)
   H2O + GTP + YIL076W => H+ + phosphate + GDP + YIL076W_COP_coated  (endoplasmic reticulum)

10968. YIL076W Mature (YIL076W_Mature)
   YIL076W => YIL076W_mature  (Golgi)

10969. YIL076W mature transportFromGolgiToOthercompartment (YIL076W_transportFromGolgiToOthercompartment)
   YIL076W_mature => YIL076W_folding  (Golgi)

10970. YIR022W_degradation_misfolding_c
   YIR022W_misfolding => YIR022W_subunit  (cytoplasm)

10971. r_YIR022W_subunit_degradation
   189 H2O + 189 ATP + YIR022W_subunit => 189 H+ + 189 phosphate + 6 L-glutamate + 4 L-methionine + 10 L-alanine + 7 L-glutamine + 189 ADP + 5 L-aspartate + 14 L-glycine + 4 L-arginine + 12 L-asparagine + 8 L-serine + 3 L-histidine + 11 L-isoleucine + 4 L-proline + 5 L-threonine + 3 L-tryptophan + 6 L-tyrosine + 16 L-leucine + 10 L-lysine + 7 L-phenylalanine + 12 L-valine  (cytoplasm)

10972. YIR022W M8 GLNG Golgi N linked glycosylation I sec Och1p complex (YIR022W_GLNG_Golgi_N_linked_glycosylation_I_sec_Och1p_complex)
   GDP-alpha-D-mannose + YIR022W_M8 => GDP + YIR022W_M8_GNG_G1  (Golgi)

10973. YIR022W M8 GLNG Golgi N linked glycosylation II sec MPOLI complex (YIR022W_GLNG_Golgi_N_linked_glycosylation_II_sec_MPOLI_complex)
   9 GDP-alpha-D-mannose + YIR022W_M8_GNG_G1 => 9 GDP + YIR022W_M8_GNG_G2  (Golgi)

10974. YIR022W M8 GLNG Golgi N linked glycosylation III sec MPoLII complex (YIR022W_GLNG_Golgi_N_linked_glycosylation_III_sec_MPoLII_complex)
   30 GDP-alpha-D-mannose + YIR022W_M8_GNG_G2 => 30 GDP + YIR022W_M8_GNG_G3  (Golgi)

10975. YIR022W M8 GLNG Golgi N linked glycosylation II sec Mnn1p Mnn2p Mnn5p complex (YIR022W_GLNG_Golgi_N_linked_glycosylation_II_sec_Mnn1p_Mnn2p_Mnn5p_complex)
   GDP-alpha-D-mannose + YIR022W_M8_GNG_G3 => GDP + YIR022W_M8_GNG_G4  (Golgi)

10976. YIR022W_M8_GNG_G4 Mature (YIR022W_Mature)
   YIR022W_M8_GNG_G4 => YIR022W_M8_GNG_G4_mature  (Golgi)

10977. YJL002C_degradation_misfolding_c
   YJL002C_misfolding => YJL002C_subunit  (cytoplasm)

10978. r_YJL002C_subunit_degradation
   590 H2O + 590 ATP + YJL002C_subunit => 590 H+ + 590 phosphate + 33 L-glutamate + 7 L-methionine + 26 L-alanine + 14 L-glutamine + 590 ADP + 20 L-aspartate + 22 L-glycine + 12 L-arginine + 30 L-asparagine + 44 L-serine + L-cysteine + 11 L-histidine + 30 L-isoleucine + 25 L-proline + 32 L-threonine + 7 L-tryptophan + 21 L-tyrosine + 37 L-leucine + 21 L-lysine + 34 L-phenylalanine + 28 L-valine  (cytoplasm)

10979. YJL002C M8 GLNG Golgi N linked glycosylation I sec Och1p complex (YJL002C_GLNG_Golgi_N_linked_glycosylation_I_sec_Och1p_complex)
   5 GDP-alpha-D-mannose + YJL002C_M8 => 5 GDP + YJL002C_M8_GNG_G1  (Golgi)

10980. YJL002C M8 GLNG Golgi N linked glycosylation II sec MPOLI complex (YJL002C_GLNG_Golgi_N_linked_glycosylation_II_sec_MPOLI_complex)
   45 GDP-alpha-D-mannose + YJL002C_M8_GNG_G1 => 45 GDP + YJL002C_M8_GNG_G2  (Golgi)

10981. YJL002C M8 GLNG Golgi N linked glycosylation III sec MPoLII complex (YJL002C_GLNG_Golgi_N_linked_glycosylation_III_sec_MPoLII_complex)
   150 GDP-alpha-D-mannose + YJL002C_M8_GNG_G2 => 150 GDP + YJL002C_M8_GNG_G3  (Golgi)

10982. YJL002C M8 GLNG Golgi N linked glycosylation II sec Mnn1p Mnn2p Mnn5p complex (YJL002C_GLNG_Golgi_N_linked_glycosylation_II_sec_Mnn1p_Mnn2p_Mnn5p_complex)
   5 GDP-alpha-D-mannose + YJL002C_M8_GNG_G3 => 5 GDP + YJL002C_M8_GNG_G4  (Golgi)

10983. YJL002C_M8_GNG_G4 Mature (YJL002C_Mature)
   YJL002C_M8_GNG_G4 => YJL002C_M8_GNG_G4_mature  (Golgi)

10984. YJL034W ERAD misfold sec Kar2p complex (YJL034W_misfold_ERAD_sec_Kar2p_complex)
   17 H2O + 17 ATP + YJL034W => 17 H+ + 17 phosphate + 17 ADP + YJL034W_misf  (endoplasmic reticulum)

10985. YJL034W_ERAD2B
   YJL034W_misf => YJL034W_misf_G1  (endoplasmic reticulum)

10986. YJL034W_ER no real function3 (YJL034W_ERAD3B)
   YJL034W_misf_G1 => YJL034W_misf_G2  (endoplasmic reticulum)

10987. YJL034W_ER no real function4 (YJL034W_ERAD4B)
   YJL034W_misf_G2 => YJL034W_misf_G3  (endoplasmic reticulum)

10988. YJL034W_GPImisfoldII (YJL034W_ERAD5B)
   YJL034W_misf_G3 => YJL034W_misf_G4  (endoplasmic reticulum)

10989. YJL034W_Survaliancecplx formation of misfoled protein_Yos9p_Hrd3p_Hrd1p_Usa1p_Der1p (YJL034W_ERADL_sec_Cue1p_Ubc6p_Ubc7p_Yos9p_Hrd1p_Hrd3p_Der1p_Usa1p_complex)
   YJL034W_misf_G4 => YJL034W_misf_G5  (endoplasmic reticulum)

10990. YJL034W_cycle_accumulation
   YJL034W_misf => YJL034W_misf2  (endoplasmic reticulum)

10991. YJL034W cycle accumulation sec acc kar2p complex (YJL034W_cycle_accumulation_sec_acc_Kar2p_complex)
   170 H2O + 170 ATP + YJL034W_misf2 => 170 H+ + 170 phosphate + 170 ADP + YJL034W_misfolding_acc  (endoplasmic reticulum)

10992. YJL034W ERAD sec Dsk2p Rad23p Uba1p complex (YJL034W_ERAD7C_sec_Dsk2p_Rad23p_Uba1p_complex)
   YJL034W_misf_G6 => YJL034W_misfolding  (cytoplasm)

10993. YJL034W_degradation_misfolding_c
   YJL034W_misfolding => YJL034W_subunit  (cytoplasm)

10994. r_YJL034W_subunit_degradation
   832 H2O + 832 ATP + YJL034W_subunit => 832 H+ + 832 phosphate + 55 L-glutamate + 9 L-methionine + 55 L-alanine + 20 L-glutamine + 832 ADP + 59 L-aspartate + 51 L-glycine + 18 L-arginine + 31 L-asparagine + 34 L-serine + L-cysteine + 7 L-histidine + 42 L-isoleucine + 18 L-proline + 40 L-threonine + L-tryptophan + 17 L-tyrosine + 53 L-leucine + 59 L-lysine + 21 L-phenylalanine + 50 L-valine  (cytoplasm)

10995. YJL034W_s_COPII_normal_ERGL1A_sec_Sec12p_Sar1p_Sec23p_Sec24p_Erv29p_Bet1p_Bos1p_complex Pre budding complex forming for soluble proteins (YJL034W_COPII_normal_ERGL1A_sec_Sec12p_Sar1p_Sec23p_Sec24p_Erv29p_Bet1p_Bos1p_complex)
   H2O + GTP + YJL034W => H+ + phosphate + GDP + YJL034W_COP_coated  (endoplasmic reticulum)

10996. YJL034W Mature (YJL034W_Mature)
   YJL034W => YJL034W_mature  (Golgi)

10997. YJL034W_mature_GLER3_final demand (YJL034W_GLER3_Final_demand)
   YJL034W_mature => YJL034W_folding  (endoplasmic reticulum)

10998. sec_BIP_NEFS_complex_formation
   YJL034W_folding + YOL031C_folding + YKL073W_folding => sec_BIP_NEFS_complex  (endoplasmic reticulum)

10999. sec_Kar2p_complex_formation
   YJL034W_folding => sec_Kar2p_complex  (endoplasmic reticulum)

11000. sec_acc_Kar2p_complex_formation
   YJL034W_folding => sec_acc_Kar2p_complex  (endoplasmic reticulum)

11001. YJL183W ERAD misfold sec Kar2p complex (YJL183W_misfold_ERAD_sec_Kar2p_complex)
   11 H2O + 11 ATP + YJL183W => 11 H+ + 11 phosphate + 11 ADP + YJL183W_misf  (endoplasmic reticulum)

11002. YJL183W_ERAD2B
   YJL183W_misf => YJL183W_misf_G1  (endoplasmic reticulum)

11003. YJL183W_ER no real function3 (YJL183W_ERAD3B)
   YJL183W_misf_G1 => YJL183W_misf_G2  (endoplasmic reticulum)

11004. YJL183W_ER no real function4 (YJL183W_ERAD4B)
   YJL183W_misf_G2 => YJL183W_misf_G3  (endoplasmic reticulum)

11005. YJL183W_GPImisfoldII (YJL183W_ERAD5B)
   YJL183W_misf_G3 => YJL183W_misf_G4  (endoplasmic reticulum)

11006. YJL183W_Survaliancecplx formation of misfoled protein_Yos9p_Hrd3p_Hrd1p_Usa1p_Der1p (YJL183W_ERADL_sec_Cue1p_Ubc6p_Ubc7p_Yos9p_Hrd1p_Hrd3p_Der1p_Usa1p_complex)
   YJL183W_misf_G4 => YJL183W_misf_G5  (endoplasmic reticulum)

11007. YJL183W_cycle_accumulation
   YJL183W_misf => YJL183W_misf2  (endoplasmic reticulum)

11008. YJL183W cycle accumulation sec acc kar2p complex (YJL183W_cycle_accumulation_sec_acc_Kar2p_complex)
   110 H2O + 110 ATP + YJL183W_misf2 => 110 H+ + 110 phosphate + 110 ADP + YJL183W_misfolding_acc  (endoplasmic reticulum)

11009. YJL183W ERAD sec Dsk2p Rad23p Uba1p complex (YJL183W_ERAD7C_sec_Dsk2p_Rad23p_Uba1p_complex)
   YJL183W_misf_G6 => YJL183W_misfolding  (cytoplasm)

11010. YJL183W_degradation_misfolding_c
   YJL183W_misfolding => YJL183W_subunit  (cytoplasm)

11011. r_YJL183W_subunit_degradation
   521 H2O + 521 ATP + YJL183W_subunit => 521 H+ + 521 phosphate + 20 L-glutamate + 6 L-methionine + 29 L-alanine + 15 L-glutamine + 521 ADP + 24 L-aspartate + 21 L-glycine + 14 L-arginine + 23 L-asparagine + 28 L-serine + 3 L-cysteine + 14 L-histidine + 33 L-isoleucine + 17 L-proline + 15 L-threonine + 3 L-tryptophan + 23 L-tyrosine + 42 L-leucine + 28 L-lysine + 19 L-phenylalanine + 25 L-valine  (cytoplasm)

11012. YJL183W_COPII_TransM_ERGL1B_sec_Sec12p_Sar1p_Sec23p_Sec24p_Bet1p_Bos1p_complex Pre budding complex forming for soluble proteins (YJL183W_COPII_TransM_ERGL1B_sec_Sec12p_Sar1p_Sec23p_Sec24p_Bet1p_Bos1p_complex)
   H2O + GTP + YJL183W => H+ + phosphate + GDP + YJL183W_COP_coated  (endoplasmic reticulum)

11013. YJL183W Mature (YJL183W_Mature)
   YJL183W => YJL183W_mature  (Golgi)

11014. YJL183W mature transportFromGolgiToOthercompartment (YJL183W_transportFromGolgiToOthercompartment)
   YJL183W_mature => YJL183W_folding  (Golgi)

11015. YJL186W_degradation_misfolding_c
   YJL186W_misfolding => YJL186W_subunit  (cytoplasm)

11016. r_YJL186W_subunit_degradation
   724 H2O + 724 ATP + YJL186W_subunit => 724 H+ + 724 phosphate + 26 L-glutamate + 12 L-methionine + 25 L-alanine + 18 L-glutamine + 724 ADP + 45 L-aspartate + 33 L-glycine + 19 L-arginine + 33 L-asparagine + 43 L-serine + 6 L-cysteine + 16 L-histidine + 28 L-isoleucine + 26 L-proline + 32 L-threonine + 7 L-tryptophan + 29 L-tyrosine + 51 L-leucine + 42 L-lysine + 38 L-phenylalanine + 29 L-valine  (cytoplasm)

11017. YJL186W M8 GLNG Golgi N linked glycosylation I sec Och1p complex (YJL186W_GLNG_Golgi_N_linked_glycosylation_I_sec_Och1p_complex)
   4 GDP-alpha-D-mannose + YJL186W_M8 => 4 GDP + YJL186W_M8_GNG_G1  (Golgi)

11018. YJL186W M8 GLNG Golgi N linked glycosylation II sec MPOLI complex (YJL186W_GLNG_Golgi_N_linked_glycosylation_II_sec_MPOLI_complex)
   36 GDP-alpha-D-mannose + YJL186W_M8_GNG_G1 => 36 GDP + YJL186W_M8_GNG_G2  (Golgi)

11019. YJL186W M8 GLNG Golgi N linked glycosylation III sec MPoLII complex (YJL186W_GLNG_Golgi_N_linked_glycosylation_III_sec_MPoLII_complex)
   120 GDP-alpha-D-mannose + YJL186W_M8_GNG_G2 => 120 GDP + YJL186W_M8_GNG_G3  (Golgi)

11020. YJL186W M8 GLNG Golgi N linked glycosylation II sec Mnn1p Mnn2p Mnn5p complex (YJL186W_GLNG_Golgi_N_linked_glycosylation_II_sec_Mnn1p_Mnn2p_Mnn5p_complex)
   4 GDP-alpha-D-mannose + YJL186W_M8_GNG_G3 => 4 GDP + YJL186W_M8_GNG_G4  (Golgi)

11021. YJL186W_M8_GNG_G4 Mature (YJL186W_Mature)
   YJL186W_M8_GNG_G4 => YJL186W_M8_GNG_G4_mature  (Golgi)

11022. YJL186W M8 GNG G4 mature transportFromGolgiToOthercompartment (YJL186W_transportFromGolgiToOthercompartment)
   YJL186W_M8_GNG_G4_mature => YJL186W_folding  (Golgi)

11023. YJR010C A ERAD misfold sec Kar2p complex (YJR010C_A_misfold_ERAD_sec_Kar2p_complex)
   2 H2O + 2 ATP + YJR010C_A => 2 H+ + 2 phosphate + 2 ADP + YJR010C_A_misf  (endoplasmic reticulum)

11024. YJR010C_A_ERAD2B
   YJR010C_A_misf => YJR010C_A_misf_G1  (endoplasmic reticulum)

11025. YJR010C_A_ER no real function3 (YJR010C_A_ERAD3B)
   YJR010C_A_misf_G1 => YJR010C_A_misf_G2  (endoplasmic reticulum)

11026. YJR010C_A_ER no real function4 (YJR010C_A_ERAD4B)
   YJR010C_A_misf_G2 => YJR010C_A_misf_G3  (endoplasmic reticulum)

11027. YJR010C A GPImisfoldII (YJR010C_A_ERAD5B)
   YJR010C_A_misf_G3 => YJR010C_A_misf_G4  (endoplasmic reticulum)

11028. YJR010C A sec Cue1p Ubc6p Ubc7p Hrd1p Hrd3p Der1p complex (YJR010C_A_ERADM_sec_Cue1p_Ubc6p_Ubc7p_Hrd1p_Hrd3p_Der1p_complex)
   YJR010C_A_misf_G4 => YJR010C_A_misf_G5  (endoplasmic reticulum)

11029. YJR010C_A_ERADM2_sec_Cue1p_Ubc6p_Ubc7p_Doa10p_complex
   YJR010C_A_misf_G4 => YJR010C_A_misf_G5  (endoplasmic reticulum)

11030. YJR010C_A_cycle_accumulation
   YJR010C_A_misf => YJR010C_A_misf2  (endoplasmic reticulum)

11031. YJR010C A cycle accumulation sec acc kar2p complex (YJR010C_A_cycle_accumulation_sec_acc_Kar2p_complex)
   20 H2O + 20 ATP + YJR010C_A_misf2 => 20 H+ + 20 phosphate + 20 ADP + YJR010C_A_misfolding_acc  (endoplasmic reticulum)

11032. YJR010C A ERAD sec Dsk2p Rad23p Uba1p complex (YJR010C_A_ERAD7C_sec_Dsk2p_Rad23p_Uba1p_complex)
   YJR010C_A_misf_G6 => YJR010C_A_misfolding  (cytoplasm)

11033. YJR010C_A_degradation_misfolding_c
   YJR010C_A_misfolding => YJR010C_A_subunit  (cytoplasm)

11034. r_YJR010C_A_subunit_degradation
   94 H2O + 94 ATP + YJR010C_A_subunit => 94 H+ + 94 phosphate + 2 L-glutamate + 2 L-methionine + 6 L-alanine + 7 L-glutamine + 94 ADP + 2 L-aspartate + 3 L-glycine + 2 L-arginine + 2 L-asparagine + 3 L-serine + 3 L-cysteine + 7 L-isoleucine + 3 L-proline + 3 L-threonine + 2 L-tryptophan + 4 L-tyrosine + 10 L-leucine + 6 L-lysine + 2 L-phenylalanine + 5 L-valine  (cytoplasm)

11035. YJR010C_A_COPII_TransM_ERGL1B_sec_Sec12p_Sar1p_Sec23p_Sec24p_Bet1p_Bos1p_complex Pre budding complex forming for soluble proteins (YJR010C_A_COPII_TransM_ERGL1B_sec_Sec12p_Sar1p_Sec23p_Sec24p_Bet1p_Bos1p_complex)
   H2O + GTP + YJR010C_A => H+ + phosphate + GDP + YJR010C_A_COP_coated  (endoplasmic reticulum)

11036. YJR010C_A Mature (YJR010C_A_Mature)
   YJR010C_A => YJR010C_A_mature  (Golgi)

11037. YJR075W_degradation_misfolding_c
   YJR075W_misfolding => YJR075W_subunit  (cytoplasm)

11038. r_YJR075W_subunit_degradation
   487 H2O + 487 ATP + YJR075W_subunit => 487 H+ + 487 phosphate + 22 L-glutamate + 5 L-methionine + 16 L-alanine + 25 L-glutamine + 487 ADP + 24 L-aspartate + 13 L-glycine + 17 L-arginine + 22 L-asparagine + 23 L-serine + L-cysteine + 13 L-histidine + 34 L-isoleucine + 21 L-proline + 18 L-threonine + 10 L-tryptophan + 10 L-tyrosine + 34 L-leucine + 25 L-lysine + 23 L-phenylalanine + 20 L-valine  (cytoplasm)

11039. YJR075W M8 GLNG Golgi N linked glycosylation I sec Och1p complex (YJR075W_GLNG_Golgi_N_linked_glycosylation_I_sec_Och1p_complex)
   GDP-alpha-D-mannose + YJR075W_M8 => GDP + YJR075W_M8_GNG_G1  (Golgi)

11040. YJR075W M8 GLNG Golgi N linked glycosylation II sec MPOLI complex (YJR075W_GLNG_Golgi_N_linked_glycosylation_II_sec_MPOLI_complex)
   9 GDP-alpha-D-mannose + YJR075W_M8_GNG_G1 => 9 GDP + YJR075W_M8_GNG_G2  (Golgi)

11041. YJR075W M8 GLNG Golgi N linked glycosylation III sec MPoLII complex (YJR075W_GLNG_Golgi_N_linked_glycosylation_III_sec_MPoLII_complex)
   30 GDP-alpha-D-mannose + YJR075W_M8_GNG_G2 => 30 GDP + YJR075W_M8_GNG_G3  (Golgi)

11042. YJR075W M8 GLNG Golgi N linked glycosylation II sec Mnn1p Mnn2p Mnn5p complex (YJR075W_GLNG_Golgi_N_linked_glycosylation_II_sec_Mnn1p_Mnn2p_Mnn5p_complex)
   GDP-alpha-D-mannose + YJR075W_M8_GNG_G3 => GDP + YJR075W_M8_GNG_G4  (Golgi)

11043. YJR075W_M8_GNG_G4 Mature (YJR075W_Mature)
   YJR075W_M8_GNG_G4 => YJR075W_M8_GNG_G4_mature  (Golgi)

11044. YJR075W M8 GNG G4 mature transportFromGolgiToOthercompartment (YJR075W_transportFromGolgiToOthercompartment)
   YJR075W_M8_GNG_G4_mature => YJR075W_folding  (Golgi)

11045. YKL073W_degradation_misfolding_c
   YKL073W_misfolding => YKL073W_subunit  (cytoplasm)

11046. r_YKL073W_subunit_degradation
   1119 H2O + 1119 ATP + YKL073W_subunit => 1119 H+ + 1119 phosphate + 84 L-glutamate + 15 L-methionine + 43 L-alanine + 35 L-glutamine + 1119 ADP + 52 L-aspartate + 40 L-glycine + 37 L-arginine + 57 L-asparagine + 76 L-serine + 3 L-cysteine + 14 L-histidine + 62 L-isoleucine + 29 L-proline + 50 L-threonine + 2 L-tryptophan + 21 L-tyrosine + 87 L-leucine + 68 L-lysine + 39 L-phenylalanine + 48 L-valine  (cytoplasm)

11047. YKL073W M8 GLNG Golgi N linked glycosylation I sec Och1p complex (YKL073W_GLNG_Golgi_N_linked_glycosylation_I_sec_Och1p_complex)
   7 GDP-alpha-D-mannose + YKL073W_M8 => 7 GDP + YKL073W_M8_GNG_G1  (Golgi)

11048. YKL073W M8 GLNG Golgi N linked glycosylation II sec MPOLI complex (YKL073W_GLNG_Golgi_N_linked_glycosylation_II_sec_MPOLI_complex)
   63 GDP-alpha-D-mannose + YKL073W_M8_GNG_G1 => 63 GDP + YKL073W_M8_GNG_G2  (Golgi)

11049. YKL073W M8 GLNG Golgi N linked glycosylation III sec MPoLII complex (YKL073W_GLNG_Golgi_N_linked_glycosylation_III_sec_MPoLII_complex)
   210 GDP-alpha-D-mannose + YKL073W_M8_GNG_G2 => 210 GDP + YKL073W_M8_GNG_G3  (Golgi)

11050. YKL073W M8 GLNG Golgi N linked glycosylation II sec Mnn1p Mnn2p Mnn5p complex (YKL073W_GLNG_Golgi_N_linked_glycosylation_II_sec_Mnn1p_Mnn2p_Mnn5p_complex)
   7 GDP-alpha-D-mannose + YKL073W_M8_GNG_G3 => 7 GDP + YKL073W_M8_GNG_G4  (Golgi)

11051. YKL073W_M8_GNG_G4 Mature (YKL073W_Mature)
   YKL073W_M8_GNG_G4 => YKL073W_M8_GNG_G4_mature  (Golgi)

11052. YKL073W_M8_GNG_G4_mature_GLER3_final demand (YKL073W_GLER3_Final_demand)
   YKL073W_mature => YKL073W_folding  (endoplasmic reticulum)

11053. YKL122C folding into n (YKL122C_folding_n)
   YKL122C_peptide => YKL122C_folding  (nucleus)

11054. YKL122C Misfolding (YKL122C_misfold_n)
   YKL122C_folding => YKL122C_misfolding  (nucleus)

11055. YKL122C Misfolding (YKL122C_degradation_misfolding_n)
   YKL122C_misfolding => YKL122C_subunit  (nucleus)

11056. YKL135C ERAD misfold sec Kar2p complex (YKL135C_misfold_ERAD_sec_Kar2p_complex)
   18 H2O + 18 ATP + YKL135C => 18 H+ + 18 phosphate + 18 ADP + YKL135C_misf  (endoplasmic reticulum)

11057. YKL135C_ERAD2B
   YKL135C_misf => YKL135C_misf_G1  (endoplasmic reticulum)

11058. YKL135C_ER no real function3 (YKL135C_ERAD3B)
   YKL135C_misf_G1 => YKL135C_misf_G2  (endoplasmic reticulum)

11059. YKL135C_ER no real function4 (YKL135C_ERAD4B)
   YKL135C_misf_G2 => YKL135C_misf_G3  (endoplasmic reticulum)

11060. YKL135C_GPImisfoldII (YKL135C_ERAD5B)
   YKL135C_misf_G3 => YKL135C_misf_G4  (endoplasmic reticulum)

11061. YKL135C_Survaliancecplx formation of misfoled protein_Yos9p_Hrd3p_Hrd1p_Usa1p_Der1p (YKL135C_ERADL_sec_Cue1p_Ubc6p_Ubc7p_Yos9p_Hrd1p_Hrd3p_Der1p_Usa1p_complex)
   YKL135C_misf_G4 => YKL135C_misf_G5  (endoplasmic reticulum)

11062. YKL135C_cycle_accumulation
   YKL135C_misf => YKL135C_misf2  (endoplasmic reticulum)

11063. YKL135C cycle accumulation sec acc kar2p complex (YKL135C_cycle_accumulation_sec_acc_Kar2p_complex)
   180 H2O + 180 ATP + YKL135C_misf2 => 180 H+ + 180 phosphate + 180 ADP + YKL135C_misfolding_acc  (endoplasmic reticulum)

11064. YKL135C ERAD sec Dsk2p Rad23p Uba1p complex (YKL135C_ERAD7C_sec_Dsk2p_Rad23p_Uba1p_complex)
   YKL135C_misf_G6 => YKL135C_misfolding  (cytoplasm)

11065. YKL135C_degradation_misfolding_c
   YKL135C_misfolding => YKL135C_subunit  (cytoplasm)

11066. r_YKL135C_subunit_degradation
   943 H2O + 943 ATP + YKL135C_subunit => 943 H+ + 943 phosphate + 47 L-glutamate + 25 L-methionine + 41 L-alanine + 31 L-glutamine + 943 ADP + 52 L-aspartate + 24 L-glycine + 26 L-arginine + 43 L-asparagine + 51 L-serine + 14 L-cysteine + 11 L-histidine + 54 L-isoleucine + 27 L-proline + 39 L-threonine + 4 L-tryptophan + 19 L-tyrosine + 99 L-leucine + 50 L-lysine + 20 L-phenylalanine + 50 L-valine  (cytoplasm)

11067. YKL135C_s_COPII_normal_ERGL1A_sec_Sec12p_Sar1p_Sec23p_Sec24p_Erv29p_Bet1p_Bos1p_complex Pre budding complex forming for soluble proteins (YKL135C_COPII_normal_ERGL1A_sec_Sec12p_Sar1p_Sec23p_Sec24p_Erv29p_Bet1p_Bos1p_complex)
   H2O + GTP + YKL135C => H+ + phosphate + GDP + YKL135C_COP_coated  (endoplasmic reticulum)

11068. YKL135C Mature (YKL135C_Mature)
   YKL135C => YKL135C_mature  (Golgi)

11069. YKL154W ERAD misfold sec Kar2p complex (YKL154W_misfold_ERAD_sec_Kar2p_complex)
   6 H2O + 6 ATP + YKL154W => 6 H+ + 6 phosphate + 6 ADP + YKL154W_misf  (endoplasmic reticulum)

11070. YKL154W_ERAD2B
   YKL154W_misf => YKL154W_misf_G1  (endoplasmic reticulum)

11071. YKL154W_ER no real function3 (YKL154W_ERAD3B)
   YKL154W_misf_G1 => YKL154W_misf_G2  (endoplasmic reticulum)

11072. YKL154W_ER no real function4 (YKL154W_ERAD4B)
   YKL154W_misf_G2 => YKL154W_misf_G3  (endoplasmic reticulum)

11073. YKL154W_GPImisfoldII (YKL154W_ERAD5B)
   YKL154W_misf_G3 => YKL154W_misf_G4  (endoplasmic reticulum)

11074. YKL154W sec Cue1p Ubc6p Ubc7p Hrd1p Hrd3p Der1p complex (YKL154W_ERADM_sec_Cue1p_Ubc6p_Ubc7p_Hrd1p_Hrd3p_Der1p_complex)
   YKL154W_misf_G4 => YKL154W_misf_G5  (endoplasmic reticulum)

11075. YKL154W_ERADM2_sec_Cue1p_Ubc6p_Ubc7p_Doa10p_complex
   YKL154W_misf_G4 => YKL154W_misf_G5  (endoplasmic reticulum)

11076. YKL154W_cycle_accumulation
   YKL154W_misf => YKL154W_misf2  (endoplasmic reticulum)

11077. YKL154W cycle accumulation sec acc kar2p complex (YKL154W_cycle_accumulation_sec_acc_Kar2p_complex)
   60 H2O + 60 ATP + YKL154W_misf2 => 60 H+ + 60 phosphate + 60 ADP + YKL154W_misfolding_acc  (endoplasmic reticulum)

11078. YKL154W ERAD sec Dsk2p Rad23p Uba1p complex (YKL154W_ERAD7C_sec_Dsk2p_Rad23p_Uba1p_complex)
   YKL154W_misf_G6 => YKL154W_misfolding  (cytoplasm)

11079. YKL154W_degradation_misfolding_c
   YKL154W_misfolding => YKL154W_subunit  (cytoplasm)

11080. r_YKL154W_subunit_degradation
   289 H2O + 289 ATP + YKL154W_subunit => 289 H+ + 289 phosphate + 17 L-glutamate + 2 L-methionine + 14 L-alanine + 8 L-glutamine + 289 ADP + 14 L-aspartate + 10 L-glycine + 9 L-arginine + 8 L-asparagine + 23 L-serine + 2 L-cysteine + L-histidine + 17 L-isoleucine + 8 L-proline + 16 L-threonine + 2 L-tryptophan + 5 L-tyrosine + 21 L-leucine + 23 L-lysine + 8 L-phenylalanine + 16 L-valine  (cytoplasm)

11081. YKL154W_COPII_TransM_ERGL1B_sec_Sec12p_Sar1p_Sec23p_Sec24p_Bet1p_Bos1p_complex Pre budding complex forming for soluble proteins (YKL154W_COPII_TransM_ERGL1B_sec_Sec12p_Sar1p_Sec23p_Sec24p_Bet1p_Bos1p_complex)
   H2O + GTP + YKL154W => H+ + phosphate + GDP + YKL154W_COP_coated  (endoplasmic reticulum)

11082. YKL154W Mature (YKL154W_Mature)
   YKL154W => YKL154W_mature  (Golgi)

11083. YKR068C ERAD misfold sec Kar2p complex (YKR068C_misfold_ERAD_sec_Kar2p_complex)
   5 H2O + 5 ATP + YKR068C => 5 H+ + 5 phosphate + 5 ADP + YKR068C_misf  (endoplasmic reticulum)

11084. YKR068C_ERAD2B
   YKR068C_misf => YKR068C_misf_G1  (endoplasmic reticulum)

11085. YKR068C_ER no real function3 (YKR068C_ERAD3B)
   YKR068C_misf_G1 => YKR068C_misf_G2  (endoplasmic reticulum)

11086. YKR068C_ER no real function4 (YKR068C_ERAD4B)
   YKR068C_misf_G2 => YKR068C_misf_G3  (endoplasmic reticulum)

11087. YKR068C_GPImisfoldII (YKR068C_ERAD5B)
   YKR068C_misf_G3 => YKR068C_misf_G4  (endoplasmic reticulum)

11088. YKR068C_Survaliancecplx formation of misfoled protein_Yos9p_Hrd3p_Hrd1p_Usa1p_Der1p (YKR068C_ERADL_sec_Cue1p_Ubc6p_Ubc7p_Yos9p_Hrd1p_Hrd3p_Der1p_Usa1p_complex)
   YKR068C_misf_G4 => YKR068C_misf_G5  (endoplasmic reticulum)

11089. YKR068C_cycle_accumulation
   YKR068C_misf => YKR068C_misf2  (endoplasmic reticulum)

11090. YKR068C cycle accumulation sec acc kar2p complex (YKR068C_cycle_accumulation_sec_acc_Kar2p_complex)
   50 H2O + 50 ATP + YKR068C_misf2 => 50 H+ + 50 phosphate + 50 ADP + YKR068C_misfolding_acc  (endoplasmic reticulum)

11091. YKR068C ERAD sec Dsk2p Rad23p Uba1p complex (YKR068C_ERAD7C_sec_Dsk2p_Rad23p_Uba1p_complex)
   YKR068C_misf_G6 => YKR068C_misfolding  (cytoplasm)

11092. YKR068C_degradation_misfolding_c
   YKR068C_misfolding => YKR068C_subunit  (cytoplasm)

11093. r_YKR068C_subunit_degradation
   250 H2O + 250 ATP + YKR068C_subunit => 250 H+ + 250 phosphate + 14 L-glutamate + 7 L-methionine + 7 L-alanine + 5 L-glutamine + 250 ADP + 14 L-aspartate + 8 L-glycine + 7 L-arginine + 13 L-asparagine + 14 L-serine + 6 L-cysteine + 2 L-histidine + 15 L-isoleucine + 5 L-proline + 12 L-threonine + 4 L-tryptophan + 5 L-tyrosine + 23 L-leucine + 14 L-lysine + 8 L-phenylalanine + 11 L-valine  (cytoplasm)

11094. YKR068C_s_COPII_normal_ERGL1A_sec_Sec12p_Sar1p_Sec23p_Sec24p_Erv29p_Bet1p_Bos1p_complex Pre budding complex forming for soluble proteins (YKR068C_COPII_normal_ERGL1A_sec_Sec12p_Sar1p_Sec23p_Sec24p_Erv29p_Bet1p_Bos1p_complex)
   H2O + GTP + YKR068C => H+ + phosphate + GDP + YKR068C_COP_coated  (endoplasmic reticulum)

11095. YKR068C Mature (YKR068C_Mature)
   YKR068C => YKR068C_mature  (Golgi)

11096. YKR068C mature transportFromGolgiToOthercompartment (YKR068C_transportFromGolgiToOthercompartment)
   YKR068C_mature => YKR068C_folding  (Golgi)

11097. YLR066W_degradation_misfolding_c
   YLR066W_misfolding => YLR066W_subunit  (cytoplasm)

11098. r_YLR066W_subunit_degradation
   211 H2O + 211 ATP + YLR066W_subunit => 211 H+ + 211 phosphate + 8 L-glutamate + 4 L-methionine + 5 L-alanine + 4 L-glutamine + 211 ADP + 11 L-aspartate + 7 L-glycine + 4 L-arginine + 16 L-asparagine + 11 L-serine + L-histidine + 11 L-isoleucine + 3 L-proline + 13 L-threonine + 5 L-tryptophan + 8 L-tyrosine + 12 L-leucine + 16 L-lysine + 9 L-phenylalanine + 16 L-valine  (cytoplasm)

11099. YLR066W M8 GLNG Golgi N linked glycosylation I sec Och1p complex (YLR066W_GLNG_Golgi_N_linked_glycosylation_I_sec_Och1p_complex)
   2 GDP-alpha-D-mannose + YLR066W_M8 => 2 GDP + YLR066W_M8_GNG_G1  (Golgi)

11100. YLR066W M8 GLNG Golgi N linked glycosylation II sec MPOLI complex (YLR066W_GLNG_Golgi_N_linked_glycosylation_II_sec_MPOLI_complex)
   18 GDP-alpha-D-mannose + YLR066W_M8_GNG_G1 => 18 GDP + YLR066W_M8_GNG_G2  (Golgi)

11101. YLR066W M8 GLNG Golgi N linked glycosylation III sec MPoLII complex (YLR066W_GLNG_Golgi_N_linked_glycosylation_III_sec_MPoLII_complex)
   60 GDP-alpha-D-mannose + YLR066W_M8_GNG_G2 => 60 GDP + YLR066W_M8_GNG_G3  (Golgi)

11102. YLR066W M8 GLNG Golgi N linked glycosylation II sec Mnn1p Mnn2p Mnn5p complex (YLR066W_GLNG_Golgi_N_linked_glycosylation_II_sec_Mnn1p_Mnn2p_Mnn5p_complex)
   2 GDP-alpha-D-mannose + YLR066W_M8_GNG_G3 => 2 GDP + YLR066W_M8_GNG_G4  (Golgi)

11103. YLR066W_M8_GNG_G4 Mature (YLR066W_Mature)
   YLR066W_M8_GNG_G4 => YLR066W_M8_GNG_G4_mature  (Golgi)

11104. YLR078C ERAD misfold sec Kar2p complex (YLR078C_misfold_ERAD_sec_Kar2p_complex)
   6 H2O + 6 ATP + YLR078C => 6 H+ + 6 phosphate + 6 ADP + YLR078C_misf  (endoplasmic reticulum)

11105. YLR078C_ERAD2B
   YLR078C_misf => YLR078C_misf_G1  (endoplasmic reticulum)

11106. YLR078C_ER no real function3 (YLR078C_ERAD3B)
   YLR078C_misf_G1 => YLR078C_misf_G2  (endoplasmic reticulum)

11107. YLR078C_ER no real function4 (YLR078C_ERAD4B)
   YLR078C_misf_G2 => YLR078C_misf_G3  (endoplasmic reticulum)

11108. YLR078C_GPImisfoldII (YLR078C_ERAD5B)
   YLR078C_misf_G3 => YLR078C_misf_G4  (endoplasmic reticulum)

11109. YLR078C sec Cue1p Ubc6p Ubc7p Hrd1p Hrd3p Der1p complex (YLR078C_ERADM_sec_Cue1p_Ubc6p_Ubc7p_Hrd1p_Hrd3p_Der1p_complex)
   YLR078C_misf_G4 => YLR078C_misf_G5  (endoplasmic reticulum)

11110. YLR078C_ERADM2_sec_Cue1p_Ubc6p_Ubc7p_Doa10p_complex
   YLR078C_misf_G4 => YLR078C_misf_G5  (endoplasmic reticulum)

11111. YLR078C_cycle_accumulation
   YLR078C_misf => YLR078C_misf2  (endoplasmic reticulum)

11112. YLR078C cycle accumulation sec acc kar2p complex (YLR078C_cycle_accumulation_sec_acc_Kar2p_complex)
   60 H2O + 60 ATP + YLR078C_misf2 => 60 H+ + 60 phosphate + 60 ADP + YLR078C_misfolding_acc  (endoplasmic reticulum)

11113. YLR078C ERAD sec Dsk2p Rad23p Uba1p complex (YLR078C_ERAD7C_sec_Dsk2p_Rad23p_Uba1p_complex)
   YLR078C_misf_G6 => YLR078C_misfolding  (cytoplasm)

11114. YLR078C_degradation_misfolding_c
   YLR078C_misfolding => YLR078C_subunit  (cytoplasm)

11115. r_YLR078C_subunit_degradation
   317 H2O + 317 ATP + YLR078C_subunit => 317 H+ + 317 phosphate + 16 L-glutamate + 6 L-methionine + 15 L-alanine + 18 L-glutamine + 317 ADP + 10 L-aspartate + 16 L-glycine + 10 L-arginine + 20 L-asparagine + 21 L-serine + 4 L-histidine + 14 L-isoleucine + 4 L-proline + 13 L-threonine + 2 L-tryptophan + 8 L-tyrosine + 26 L-leucine + 19 L-lysine + 10 L-phenylalanine + 13 L-valine  (cytoplasm)

11116. YLR078C_COPII_TransM_ERGL1B_sec_Sec12p_Sar1p_Sec23p_Sec24p_Bet1p_Bos1p_complex Pre budding complex forming for soluble proteins (YLR078C_COPII_TransM_ERGL1B_sec_Sec12p_Sar1p_Sec23p_Sec24p_Bet1p_Bos1p_complex)
   H2O + GTP + YLR078C => H+ + phosphate + GDP + YLR078C_COP_coated  (endoplasmic reticulum)